Anaplerotic Reactions in an organism or community that the file does not name
Subsystem of 1338 (emmaatlls/git_repository_emma), a genome-scale metabolic model of an organism or community that the file does not name. It holds 5 reactions and 5 genes.
The model file names no subsystems; reactions are grouped by the subsystem or pathway that their identifiers have in BiGG, VMH, KEGG or MetaCyc, so a group may be only a fragment of its pathway.

1. Malic enzyme (NADP), EC 1.1.1.40
   L-Malate + NADP+ → CO2 + NADPH + Pyruvate  (cytosol)
   Genes: JHFHOD_02548

2. Inorganic diphosphatase, EC 3.6.1.1
   H2O + Diphosphate → H+ + 2 Phosphate  (cytosol)
   Genes: JHFHOD_00122 or JHFHOD_00501

3. Inorganic triphosphatase, EC 3.6.1.25
   H2O + Inorganic triphosphate → H+ + Phosphate + Diphosphate  (cytosol)
   Genes: JHFHOD_00122

4. Phosphoenolpyruvate carboxylase, EC 4.1.1.31
   CO2 + H2O + Phosphoenolpyruvate → H+ + Oxaloacetate + Phosphate  (cytosol)
   Genes: JHFHOD_02277

5. Phosphoenolpyruvate carboxykinase, EC 4.1.1.49
   ATP + Oxaloacetate → ADP + CO2 + Phosphoenolpyruvate  (cytosol)
   Genes: JHFHOD_04029